A KEGG organism pathway
Organism: Neisseria meningitidis Z2491 (serogroup A) (Prokaryotes > Bacteria > Betaproteobacteria > Neisseria)
The steps and any description are KEGG's general ones. This genome's genes are matched to them by orthology.

[Reactions]
  D-Glucose 1-phosphate => dTDP-glucose. dTTP + D-Glucose 1-phosphate <=> Diphosphate + dTDP-glucose (R02328, EC 2.7.7.24). Catalysed by glucose-1-phosphate thymidylyltransferase: NMA0188, NMA0205.
  dTDP-glucose => dTDP-4-oxo-6-deoxy-D-glucose. dTDP-glucose <=> dTDP-4-oxo-6-deoxy-D-glucose + H2O (R06513, EC 4.2.1.46). Catalysed by dTDP-glucose 4,6-dehydratase: NMA0189, NMA0204.

Name of this pathway: Acarbose and validamycin biosynthesis - Neisseria meningitidis Z2491 (serogroup A)
KEGG pathway nma00525
Class: Metabolism > Biosynthesis of other secondary metabolites
